One subsystem of Path2Models BMID000000142230, a genome-scale metabolic model of Sinorhizobium meliloti (strain BL225C): 42 reactions and 61 genes.
The model assigns no subsystems; reactions are grouped by the KEGG pathway of their KEGG reaction, so a group may be only a fragment of its pathway. Arrows are two-way because the pipeline did not curate directions.

1. Acetyl-CoA:acetyl-CoA C-acetyltransferase, EC 2.3.1.16, 2.3.1.9
   CoA + acetoacetyl-CoA(4-) <=> 2 acetyl-CoA(4-)  (intracellular)
   Genes: SinmeB_0153 or SinmeB_0498 or SinmeB_1439 or SinmeB_3034 or SinmeB_6305

2. acetyl-CoA:enzyme N6-(dihydrolipoyl)lysine S-acetyltransferase, EC 2.3.1.12
   dihydrolipoylprotein + acetyl-CoA(4-) <=> CoA + [Dihydrolipoyllysine-residue acetyltransferase] S-acetyldihydrolipoyllysine  (intracellular)
   Genes: SinmeB_1077 or SinmeB_1075 or SinmeB_1076 or SinmeB_1080 or SinmeB_2765 or SinmeB_2875

3. R03270, EC 1.2.4.1
   H(+) + [Dihydrolipoyllysine-residue acetyltransferase] S-acetyldihydrolipoyllysine + Thiamine diphosphate <=> 2-Hydroxyethyl-ThPP + Enzyme N6-(lipoyl)lysine  (intracellular)
   Genes: SinmeB_1075 or SinmeB_1076 or SinmeB_1077 or SinmeB_1080 or SinmeB_2765 or SinmeB_2875

4. pyruvate:thiamin diphosphate acetaldehydetransferase (decarboxylating), EC 1.2.4.1, 2.2.1.6, 4.1.1.1
   H(+) + H(+) + pyruvate + Thiamine diphosphate <=> CO(2) + 2-Hydroxyethyl-ThPP  (intracellular)
   Genes: SinmeB_1075 or SinmeB_1076 or SinmeB_0187 or SinmeB_1934 or SinmeB_1935 or SinmeB_2029 or SinmeB_5579 or SinmeB_1077 or SinmeB_1080 or SinmeB_2765 or SinmeB_2875

5. ATP:oxaloacetate carboxy-lyase (transphosphorylating;phosphoenolpyruvate-forming), EC 4.1.1.49
   CO(2) + ADP + phosphoenolpyruvate <=> ATP + oxaloacetate  (intracellular)
   Genes: SinmeB_3151

6. (S)-malate:NAD+ oxidoreductase, EC 1.1.1.299, 1.1.1.37, 1.1.1.38
   H(+) + NADH(2-) + oxaloacetate <=> NAD(+) + (S)-malate  (intracellular)
   Genes: SinmeB_2883

7. (S)-malate hydro-lyase (fumarate-forming), EC 4.2.1.2
   H2O + fumarate(2-) <=> (S)-malate  (intracellular)
   Genes: SinmeB_1609

8. (S)-Malate:NADP+ oxidoreductase(oxaloacetate-decarboxylating), EC 1.1.1.38, 1.1.1.39, 1.1.1.40, 4.1.1.3
   CO(2) + pyruvate + NADPH <=> NADP(+) + (S)-malate  (intracellular)
   Genes: SinmeB_0027 or SinmeB_1587

9. acetyl-CoA:glyoxylate C-acetyltransferase (thioester-hydrolysing, carboxymethyl-forming), EC 2.3.3.9, 4.1.3.2
   H2O + acetyl-CoA(4-) + glyoxylate <=> H(+) + CoA + (S)-malate  (intracellular)
   Genes: SinmeB_3168

10. (S)-malate:NAD+ oxidoreductase (decarboxylating), EC 1.1.1.38, 1.1.1.39, 1.1.1.40, 4.1.1.3
   NAD(+) + (S)-malate <=> NADH(2-) + CO(2) + pyruvate  (intracellular)
   Genes: SinmeB_0027 or SinmeB_1587

11. pyruvate:ubiquinone oxidoreductase, EC 1.2.5.1
   H2O + pyruvate + Ubiquinone <=> CO(2) + acetate + Ubiquinol  (intracellular)
   Genes: SinmeB_4569

12. Acetaldehyde:NAD+ oxidoreductase, EC 1.17.1.4, 1.2.1.18, 1.2.1.19, 1.2.1.21, 1.2.1.22, 1.2.1.24, 1.2.1.28, 1.2.1.3, 1.2.1.31, 1.2.1.32, 1.2.1.36, 1.2.1.39, 1.2.1.41, 1.2.1.46, 1.2.1.47, 1.2.1.48, 1.2.1.5, 1.2.1.69, 1.2.1.8, 1.5.1.12
   H2O + acetaldehyde + NAD(+) <=> 2 H(+) + NADH(2-) + acetate  (intracellular)
   Genes: SinmeB_3057 or SinmeB_3486 or SinmeB_5059

13. ATP:acetate phosphotransferase, EC 2.7.2.1, 2.7.2.15
   acetyl phosphate(2-) + ADP <=> acetate + ATP  (intracellular)
   Genes: SinmeB_3813 or SinmeB_5753

14. ATP:acetate adenylyltransferase, EC 6.2.1.1
   H(+) + acetate + ATP <=> diphosphate(3-) + acetyl AMP  (intracellular)
   Genes: SinmeB_2462 or SinmeB_3093

15. acetyl adenylate:CoA acetyltransferase, EC 6.2.1.1
   H(+) + AMP + acetyl-CoA(4-) <=> CoA + acetyl AMP  (intracellular)
   Genes: SinmeB_2462 or SinmeB_3093

16. ATP:pyruvate,phosphate phosphotransferase, EC 2.7.9.1
   pyruvate + ATP + phosphate <=> H(+) + diphosphate(3-) + AMP + phosphoenolpyruvate  (intracellular)
   Genes: SinmeB_0546

17. ATP:pyruvate 2-O-phosphotransferase, EC 2.7.1.40
   pyruvate + ATP <=> H(+) + ADP + phosphoenolpyruvate  (intracellular)
   Genes: SinmeB_2620 or SinmeB_0790

18. NTP:pyruvate O2-phosphotransferase, EC 2.7.1.40
   pyruvate + ribonucleoside triphosphate <=> ribonucleoside diphosphate + phosphoenolpyruvate  (intracellular)
   Genes: SinmeB_2620

19. phosphate:oxaloacetate carboxy-lyase (adding phosphate;phosphoenolpyruvate-forming), EC 4.1.1.31
   H(+) + oxaloacetate + phosphate <=> CO(2) + H2O + phosphoenolpyruvate  (intracellular)
   Genes: SinmeB_3151

20. pyruvate:ferredoxin 2-oxidoreductase (CoA-acetylating), EC 1.2.7.-, 1.2.7.1
   H(+) + CO(2) + reduced ferredoxin + acetyl-CoA(4-) <=> CoA + oxidized ferredoxin + pyruvate  (intracellular)
   Genes: SinmeB_1075 or SinmeB_1076 or SinmeB_1077 or SinmeB_1080 or SinmeB_2765 or SinmeB_2875

21. Pyruvate:carbon-dioxide ligase (ADP-forming), EC 6.4.1.1
   pyruvate + ATP + bicarbonate <=> H(+) + oxaloacetate + ADP + phosphate  (intracellular)
   Genes: SinmeB_3048

22. (S)-Lactate:oxaloacetate oxidoreductase, EC 1.1.99.7
   pyruvate + (S)-malate <=> (S)-lactate + oxaloacetate  (intracellular)
   Genes: SinmeB_0087 or SinmeB_2118 or SinmeB_3531

23. (S)-Lactate:ferricytochrome-c 2-oxidoreductase, EC 1.1.2.3
   2 H(+) + pyruvate + 2 ferrocytochrome c <=> (S)-lactate + 2 ferricytochrome c  (intracellular)
   Genes: SinmeB_0087 or SinmeB_2118 or SinmeB_3531

24. (S)-Lactate:NAD+ oxidoreductase, EC 1.1.1.27
   H(+) + NADH(2-) + pyruvate <=> (S)-lactate + NAD(+)  (intracellular)
   Genes: SinmeB_0087 or SinmeB_2118 or SinmeB_3531

25. enzyme N6-(dihydrolipoyl)lysine:NAD+ oxidoreductase, EC 1.8.1.4
   H(+) + NADH(2-) + Enzyme N6-(lipoyl)lysine <=> dihydrolipoylprotein + NAD(+)  (intracellular)
   Genes: SinmeB_1080 or SinmeB_2765 or SinmeB_2875 or SinmeB_2879 or SinmeB_2880 or SinmeB_4647 or SinmeB_2762 or SinmeB_2763 or SinmeB_2764 or SinmeB_4646 or SinmeB_1075 or SinmeB_1076 or SinmeB_1077

26. (R)-Lactaldehyde:NAD+ oxidoreductase, EC 1.1.1.21, 1.1.1.78, 1.1.1.79
   H(+) + NADH(2-) + methylglyoxal <=> NAD(+) + (R)-lactaldehyde  (intracellular)
   Genes: SinmeB_3259 or SinmeB_5057

27. GTP:oxaloacetate carboxy-lyase (adding GTP;phosphoenolpyruvate-forming), EC 4.1.1.32
   H(+) + oxaloacetate + GTP <=> CO(2) + GDP(2-) + phosphoenolpyruvate  (intracellular)
   Genes: SinmeB_3151

28. ITP:oxaloacetate carboxy-lyase (adding ITP; phosphoenolpyruvate-forming), EC 4.1.1.32, 4.1.1.49
   H(+) + CO(2) + phosphoenolpyruvate + IDP <=> ITP(3-) + oxaloacetate  (intracellular)
   Genes: SinmeB_3151

29. oxaloacetate carboxy-lyase (pyruvate-forming), EC 1.1.1.38, 1.1.1.40, 4.1.1.-, 4.1.1.3
   H(+) + oxaloacetate <=> CO(2) + pyruvate  (intracellular)
   Genes: SinmeB_3048

30. Acetyl-CoA:formate C-acetyltransferase, EC 1.97.1.4, 2.3.1.54
   CoA + pyruvate <=> acetyl-CoA(4-) + formate  (intracellular)
   Genes: SinmeB_1075 or SinmeB_1076 or SinmeB_1077 or SinmeB_1080 or SinmeB_2765 or SinmeB_2875

31. acetyl-CoA:3-methyl-2-oxobutanoate C-acetyltransferase (thioester-hydrolysing, carboxymethyl-forming), EC 2.3.3.13, 4.1.3.12
   H2O + acetyl-CoA(4-) + 3-methyl-2-oxobutanoate <=> H(+) + CoA + (2S)-2-isopropylmalate(2-)  (intracellular)
   Genes: SinmeB_0740 or SinmeB_2207

32. acetyl-CoA:phosphate acetyltransferase, EC 2.3.1.8
   CoA + acetyl phosphate(2-) <=> acetyl-CoA(4-) + phosphate  (intracellular)
   Genes: SinmeB_3698 or SinmeB_5752

33. Acetyl-CoA:carbon-dioxide ligase (ADP-forming), EC 6.4.1.2
   H(+) + malonyl-CoA(5-) + ADP + phosphate <=> acetyl-CoA(4-) + ATP + bicarbonate  (intracellular)
   Genes: SinmeB_0945 or SinmeB_0946 or SinmeB_2514 or SinmeB_3136

34. Acetate:CoA ligase (ADP-forming), EC 6.2.1.13
   CoA + acetate + ATP <=> acetyl-CoA(4-) + ADP + phosphate  (intracellular)
   Genes: SinmeB_2462 or SinmeB_3093

35. ATP:pyruvate,water phosphotransferase, EC 2.7.9.2
   H2O + pyruvate + ATP <=> 2 H(+) + AMP + phosphoenolpyruvate + phosphate  (intracellular)
   Genes: SinmeB_2620

36. (S)-malate:NADP+ oxidoreductase, EC 1.1.1.299, 1.1.1.82
   H(+) + oxaloacetate + NADPH <=> NADP(+) + (S)-malate  (intracellular)
   Genes: SinmeB_2883

37. Acetaldehyde:NADP+ oxidoreductase, EC 1.2.1.3, 1.2.1.4, 1.2.1.5
   H2O + NADP(+) + acetaldehyde <=> 2 H(+) + acetate + NADPH  (intracellular)
   Genes: SinmeB_3057 or SinmeB_3486 or SinmeB_5059

38. Acetyl phosphate phosphohydrolase, EC 3.6.1.7
   H2O + acetyl phosphate(2-) <=> H(+) + acetate + phosphate  (intracellular)
   Genes: SinmeB_4733

39. diphosphate:acetate phosphotransferase, EC 2.7.2.12
   acetyl phosphate(2-) + phosphate <=> diphosphate(3-) + acetate  (intracellular)
   Genes: SinmeB_3813 or SinmeB_5753

40. (R)-S-Lactoylglutathione methylglyoxal-lyase (isomerizing), EC 4.4.1.5
   methylglyoxal + glutathione <=> (R)-S-lactoylglutathionate(1-)  (intracellular)
   Genes: SinmeB_1468

41. (R)-S-Lactoylglutathione hydrolase, EC 3.1.2.6
   H(+) + (R)-lactate + glutathione <=> (R)-S-lactoylglutathionate(1-) + H2O  (intracellular)
   Genes: SinmeB_2495

42. Succinate:ubiquinone oxidoreductase, EC 1.3.5.1
   succinate(2-) + Ubiquinone <=> Ubiquinol + fumarate(2-)  (intracellular)
   Genes: SinmeB_2896 or SinmeB_2897 or SinmeB_2898 or SinmeB_2899

Genes: SinmeB_3057, SinmeB_3486, SinmeB_5059, SinmeB_1075, SinmeB_1076, SinmeB_0187, SinmeB_1934, SinmeB_1935, SinmeB_2029, SinmeB_5579, SinmeB_1077, SinmeB_1080, SinmeB_2765, SinmeB_2875, SinmeB_2620, SinmeB_0790, SinmeB_2879, SinmeB_2880, SinmeB_4647, SinmeB_2762, SinmeB_2763, SinmeB_2764, SinmeB_4646, SinmeB_3151, SinmeB_1609, SinmeB_2883, SinmeB_3048, SinmeB_0153, SinmeB_0498, SinmeB_1439, SinmeB_3034, SinmeB_6305, SinmeB_0740, SinmeB_2207, SinmeB_3698, SinmeB_5752, SinmeB_3813, SinmeB_5753, SinmeB_0546, SinmeB_1468, SinmeB_2495, SinmeB_0027, SinmeB_1587, SinmeB_3168, SinmeB_0087, SinmeB_2118, SinmeB_3531, SinmeB_4569, SinmeB_2462, SinmeB_3093, SinmeB_0945, SinmeB_0946, SinmeB_2514, SinmeB_3136, SinmeB_3259, SinmeB_5057, SinmeB_4733, SinmeB_2896, SinmeB_2897, SinmeB_2898, SinmeB_2899

Subsystem: Pyruvate metabolism